AGORA2 Streptococcus agalactiae FSL S3 003: Pyruvate metabolism
Organism: Streptococcus agalactiae FSL S3 003
23 reactions and 38 genes.

- Aminoacetaldehyde + Water + Nicotinamide adenine dinucleotide ⇌ Glycine + 2 proton + Nicotinamide adenine dinucleotide - reduced in the cytosol. aldehyde dehydrogenase (aminoacetaldehyde, nad[c]) (EC 1.2.1.3), encoded by WP_000323650.1.
- Acetate + ATP ⇌ Acetyl phosphate + ADP in the cytosol. acetate kinase (EC 2.7.2.1), encoded by WP_000047534.1 or SAG0048_RS120785.
- Acetyl-CoA + hydrogenphosphate ⇌ Acetyl phosphate + Coenzyme A in the cytosol. phosphotransacetylase (EC 2.3.1.8), encoded by SAG0048_RS121210 or WP_032457461.1.
- (R)-Acetoin + Nicotinamide adenine dinucleotide → Diacetyl + proton + Nicotinamide adenine dinucleotide - reduced in the cytosol. acetoin dehydrogenase (EC 1.1.1.5), encoded by SAG0048_RS118965.
- (R)-Acetoin ⇌ (S)-Acetoin in the cytosol. (R)-Acetoin racemase, encoded by SAG0048_RS111855 or rpe.
- D-Glyceraldehyde + proton + Nicotinamide adenine dinucleotide - reduced ⇌ Glycerol + Nicotinamide adenine dinucleotide in the cytosol. alcohol dehydrogenase (glycerol) (EC 1.1.1.1), encoded by WP_001200720.1 or SAG0048_RS119635 or SAG0048_RS117580 or SAG0048_RS117585.
- L-lactate → Acetaldehyde + Formate in the cytosol. S lactate acetaldehyde lyase formate forming, encoded by SAG0048_RS118295.
- Acetaldehyde + Coenzyme A + Nicotinamide adenine dinucleotide ⇌ Acetyl-CoA + proton + Nicotinamide adenine dinucleotide - reduced in the cytosol. acetaldehyde dehydrogenase (acetylating) (EC 1.2.1.10), encoded by SAG0048_RS117580.
- Acetyl-CoA + Carboxybiotin-carboxyl-carrier protein → Holocarboxylase (biotin covalent bound to Lys residue of apoC) + Malonyl-CoA in the cytosol. Acetyl-CoA:carbon-dioxide ligase (ADP-forming) (EC 6.4.1.2), encoded by SAG0048_RS120635 and SAG0048_RS120630.
- 2 Ferricytochrome c + L-lactate → 2 Ferrocytochrome C + 2 proton + Pyruvate in the cytosol. L-Lactate dehydrogenase, irreversible, encoded by SAG0048_RS118795 or SAG0048_RS113270 or WP_000197060.1 or QOR44_RS04470.
- 2-Oxobutanoate + proton + Pyruvate → (S)-2-Aceto-2-hydroxybutanoate + Carbon dioxide in the cytosol. 2-aceto-2-hydroxybutanoate synthase (EC 2.2.1.6), encoded by alsS.
- D-lactate + Nicotinamide adenine dinucleotide ⇌ proton + Nicotinamide adenine dinucleotide - reduced + Pyruvate in the cytosol. D-Lactate Dehydrogenase (EC 1.1.1.28), encoded by SAG0048_RS114405 or SAG0048_RS114405.
- Coenzyme A + Pyruvate → Acetyl-CoA + Formate in the cytosol. pyruvate formate lyase (EC 2.3.1.54), encoded by (SAG0048_RS112090 or SAG0048_RS119190) or (SAG0048_RS119220 or SAG0048_RS115585).
- L-lactate + Ubiquinone-8 → Pyruvate + Ubiquinol-8 in the cytosol. L-Lactate dehydrogenase (ubiquinone) (EC 1.1.2.3), encoded by SAG0048_RS113270 or QOR44_RS04470 or WP_000197060.1 or SAG0048_RS118795.
- L-lactate + Menaquinone 8 → Menaquinol 8 + Pyruvate in the cytosol. L-Lactate dehydrogenase (menaquinone) (EC 1.1.2.3), encoded by WP_000197060.1 or QOR44_RS04470 or SAG0048_RS113270 or SAG0048_RS118795.
- L-malate + Nicotinamide adenine dinucleotide phosphate → Carbon dioxide + Nicotinamide adenine dinucleotide phosphate - reduced + Pyruvate in the cytosol. Malic Enzyme (NADP) (EC 1.1.1.40), encoded by SAG0048_RS111410.
- proton + Oxaloacetate + hydrogenphosphate ⇌ Carbon dioxide + Water + Phosphoenolpyruvate in the cytosol. phosphoenolpyruvate carboxylase, reversible (EC 4.1.1.31), encoded by SAG0048_RS114090 or WP_000019267.1.
- glycerone + Phosphoenolpyruvate → Dihydroxyacetone phosphate + Pyruvate in the cytosol. Dihydroxyacetone phosphotransferase (EC 2.7.1.121), encoded by SAG0048_RS112430 or SAG0048_RS112430 or SAG0048_RS112435 or SAG0048_RS112440.
- Acetate + Diphosphate → Acetyl phosphate + hydrogenphosphate in the cytosol. Pyrophosphate:acetate phosphotransferase, encoded by SAG0048_RS118080 or WP_000237848.1 or SAG0048_RS117880 or arcC.
- 2 Ferricytochrome c + D-lactate → 2 Ferrocytochrome C + 2 proton + Pyruvate in the cytosol. D-Lactate dehydrogenase irreversible (EC 1.1.2.4, 1.1.2.5), encoded by SAG0048_RS114405.
- Water + (R)-S-lactoylglutathionate(1-) → Reduced glutathione + proton + D-lactate in the cytosol. Hydroxyacylglutathione Hydrolase (EC 3.1.2.6), encoded by SAG0048_RS118960.
- Reduced glutathione + methylglyoxal → (R)-S-lactoylglutathionate(1-) in the cytosol. Lactoylglutathione Lyase (EC 4.4.1.5), encoded by gloA or SAG0048_RS115960.
- D-lactate + Ubiquinone-8 → Pyruvate + Ubiquinol-8 in the cytosol. D-lactate dehydrogenase (EC 1.1.2.4), encoded by SAG0048_RS114405.

Genes: WP_000323650.1, SAG0048_RS117580, SAG0048_RS120635, SAG0048_RS120630, alsS, WP_000047534.1, SAG0048_RS120785, SAG0048_RS118965, SAG0048_RS111855, rpe, WP_001200720.1, SAG0048_RS119635, SAG0048_RS117585, SAG0048_RS112430, SAG0048_RS112435, SAG0048_RS112440, SAG0048_RS114405, SAG0048_RS118960, SAG0048_RS118295, gloA, SAG0048_RS115960, SAG0048_RS118795, SAG0048_RS113270, WP_000197060.1, QOR44_RS04470, SAG0048_RS111410, SAG0048_RS112090, SAG0048_RS119190, SAG0048_RS119220, SAG0048_RS115585, SAG0048_RS114090, WP_000019267.1, SAG0048_RS118080, WP_000237848.1, SAG0048_RS117880, arcC, SAG0048_RS121210, WP_032457461.1